Cardiolipin Biosynthesis CL(i-12:0/a-15:0/i-12:0/i-18:0) (SMP0049887, PW050795)

Organism: Homo sapiens
Category: Disease

Summary
Cardiolipin (CL) is an important component of the inner mitochondrial membrane where it constitutes about 20% of the total lipid composition. It is essential for the optimal function of numerous enzymes that are involved in mitochondrial energy metabolism. (Wikipedia) Cardiolipin biosynthesis occurs mainly in the mitochondria, but there also exists an alternative synthesis route for CDP-diacylglycerol that takes place in the endoplasmic reticulum. This second route may supplement this pathway. All membrane-localized enzymes are coloured dark green in the image. First, dihydroxyacetone phosphate (or glycerone phosphate) from glycolysis is used by the cytosolic enzyme glycerol-3-phosphate dehydrogenase [NAD(+)] to synthesize sn-glycerol 3-phosphate. Second, the mitochondrial outer membrane enzyme glycerol-3-phosphate acyltransferase esterifies an acyl-group to the sn-1 position of sn-glycerol 3-phosphate to form 1-acyl-sn-glycerol 3-phosphate (lysophosphatidic acid or LPA). Third, the enzyme 1-acyl-sn-glycerol-3-phosphate acyltransferase converts LPA into phosphatidic acid (PA or 1,2-diacyl-sn-glycerol 3-phosphate) by esterifying an acyl-group to the sn-2 position of the glycerol backbone. PA is then transferred to the inner mitochondrial membrane to continue cardiolipin synthesis. Fourth, magnesium-dependent phosphatidate cytidylyltransferase catalyzes the conversion of PA into CDP-diacylglycerol. Fifth, CDP-diacylglycerol--glycerol-3-phosphate 3-phosphatidyltransferase synthesizes phosphatidylglycerophosphate (PGP). Sixth, phosphatidylglycerophosphatase and protein-tyrosine phosphatase dephosphorylates PGP to form phosphatidylglycerol (PG). Last, cardiolipin synthase catalyzes the synthesis of cardiolipin by transferring a phosphatidyl group from a second CDP-diacylglycerol to PG. It requires a divalent metal cation cofactor. Newly synthesized cardiolipins undergo remodeling, a process carried out by the enzyme tafazzin. A mutated tafazzin gene disrupts this post-synthetic remodeling and causes Barth syndrome (BTHS), an X-linked human disease (PMID: 16973164). BTHS patients seem to lack acyl specificity and consequently, many potential cardiolipin species can exist (PMID: 16226238).

Reactions
1. NADH + Dihydroxyacetone phosphate + Hydrogen Ion => NAD + Glycerol 3-phosphate; catalyst: Glycerol-3-phosphate dehydrogenase [NAD(+)], cytoplasmic (GPD1)
2. Isododecanoyl-CoA + Glycerol 3-phosphate => Coenzyme A + LPA(i-12:0/0:0); catalyst: Glycerol-3-phosphate acyltransferase 1, mitochondrial (GPAM)
3. LPA(i-12:0/0:0) + Anteisopentadecanoyl-CoA => Coenzyme A + PA(i-12:0/a-15:0); catalyst: 1-acyl-sn-glycerol-3-phosphate acyltransferase epsilon (AGPAT5)
4. Cytidine triphosphate + PA(i-12:0/a-15:0) => CDP-DG(i-12:0/a-15:0) + Pyrophosphate; catalyst: Phosphatidate cytidylyltransferase 2 (CDS2); EC 2.7.7.41
5. CDP-DG(i-12:0/a-15:0) + Glycerol 3-phosphate => Cytidine monophosphate + PGP(i-12:0/a-15:0); catalyst: CDP-diacylglycerol--glycerol-3-phosphate 3-phosphatidyltransferase, mitochondrial (PGS1); EC 2.7.8.5
6. Water + PGP(i-12:0/a-15:0) => PG(i-12:0/a-15:0) + Phosphate; catalyst: Phosphatidylglycerophosphatase and protein-tyrosine phosphatase 1 (PTPMT1)
7. CDP-DG(i-12:0/i-18:0) + PG(i-12:0/a-15:0) => Cytidine monophosphate + CL(i-12:0/a-15:0/i-12:0/i-18:0); catalyst: Cardiolipin synthase (CRLS1)

Linked pathways
Glycolysis via Dihydroxyacetone phosphate

Proteins
Phosphatidate cytidylyltransferase 2 (CDS2, O95674); Cardiolipin synthase (CRLS1, Q9UJA2); CDP-diacylglycerol--glycerol-3-phosphate 3-phosphatidyltransferase, mitochondrial (PGS1, Q32NB8); Glycerol-3-phosphate acyltransferase 1, mitochondrial (GPAM, Q9HCL2); Glycerol-3-phosphate dehydrogenase [NAD(+)], cytoplasmic (GPD1, P21695); Phosphatidylglycerophosphatase and protein-tyrosine phosphatase 1 (PTPMT1, Q8WUK0); 1-acyl-sn-glycerol-3-phosphate acyltransferase epsilon (AGPAT5, Q9NUQ2)

Metabolites
Anteisopentadecanoyl-CoA; CDP-DG(i-12:0/a-15:0); CDP-DG(i-12:0/i-18:0); CL(i-12:0/a-15:0/i-12:0/i-18:0); Coenzyme A; Cytidine monophosphate; Cytidine triphosphate; Dihydroxyacetone phosphate; Glycerol 3-phosphate; Hydrogen Ion; Isododecanoyl-CoA; LPA(i-12:0/0:0); NAD; NADH; PA(i-12:0/a-15:0); PG(i-12:0/a-15:0); PGP(i-12:0/a-15:0); Phosphate; Pyrophosphate; Water

References
PMID 16678169, PMID 21173190, PMID 22409430, PMID 18238778, PMID 16460752, PMID 24549054, PMID 7772607, PMID 14702039, PMID 17974005